De Novo Triacylglycerol Biosynthesis TG(i-24:0/13:0/15:0) (SMP0104391, PW105431)

Organism: Mus musculus
Category: Metabolite Pathway / Metabolic
Propagated by homology from SMP0042512

Description
A triglyceride (TG, triacylglycerol, TAG, or triacylglyceride) is an ester derived from glycerol and three fatty acids. Triglycerides are the main constituents of body fat in humans and other animals, as well as vegetable fat. They are also present in the blood to enable the bidirectional transference of adipose fat and blood glucose from the liver, and are a major component of human skin oils (Wikipedia). De novo biosynthesis of triglycerides is also known as the phosphatidic acid pathway, and it is mainly associated with the liver and adipose tissue. All membrane-localized enzymes are coloured dark green in the image. First, dihydroxyacetone phosphate (or glycerone phosphate) from glycolysis is used by the cytosolic enzyme glycerol-3-phosphate dehydrogenase [NAD(+)] to synthesize sn-glycerol 3-phosphate. Second, the mitochondrial outer membrane enzyme glycerol-3-phosphate acyltransferase esterifies an acyl-group to the sn-1 position of sn-glycerol 3-phosphate to form 1-acyl-sn-glycerol 3-phosphate (lysophosphatidic acid or LPA). The next three steps are localized to the endoplasmic reticulum membrane. The enzyme 1-acyl-sn-glycerol-3-phosphate acyltransferase converts LPA into phosphatidic acid (1,2-diacyl-sn-glycerol 3-phosphate) by esterifying an acyl-group to the sn-2 position of the glycerol backbone. Next, magnesium-dependent phosphatidate phosphatase catalyzes the conversion of phosphatidic acid into diacylglycerol. Last, the enzyme diacylglycerol O-acyltransferase synthesizes triacylglycerol from diacylglycerol and a fatty acyl-CoA.

Proteins
Diacylglycerol O-acyltransferase 1 (Dgat1, Q9Z2A7); Glycerol-3-phosphate acyltransferase 1, mitochondrial (Gpam, Q61586); Phosphatidate phosphatase LPIN1 (Lpin1, Q91ZP3); 1-acyl-sn-glycerol-3-phosphate acyltransferase beta (Agpat2, Q8K3K7); Glycerol-3-phosphate dehydrogenase [NAD(+)], cytoplasmic (Gpd1, P13707)

Metabolites
Coenzyme A; DG(i-24:0/13:0/0:0); Dihydroxyacetone phosphate; Glycerol 3-phosphate; Hydrogen Ion; Isotetracosanoyl-CoA; LPA(i-24:0/0:0); NAD; NADH; PA(i-24:0/13:0); Pentadecanoyl-CoA; Phosphate; TG(i-24:0/13:0/15:0); Tridecanoyl-CoA; Water

Reactions and transport
1. NADH + Dihydroxyacetone phosphate + Hydrogen Ion => NAD + Glycerol 3-phosphate; catalyst: Glycerol-3-phosphate dehydrogenase [NAD(+)], cytoplasmic (Gpd1)
2. Isotetracosanoyl-CoA + Glycerol 3-phosphate => Coenzyme A + LPA(i-24:0/0:0); catalyst: Glycerol-3-phosphate acyltransferase 1, mitochondrial (Gpam)
3. Transport: LPA(i-24:0/0:0) [Mitochondrial Outer Membrane] => LPA(i-24:0/0:0) [Endoplasmic Reticulum Membrane]
4. Tridecanoyl-CoA + LPA(i-24:0/0:0) => Coenzyme A + PA(i-24:0/13:0); catalyst: 1-acyl-sn-glycerol-3-phosphate acyltransferase beta (Agpat2)
5. Water + PA(i-24:0/13:0) => Phosphate + DG(i-24:0/13:0/0:0); catalyst: Phosphatidate phosphatase LPIN1 (Lpin1)
6. Pentadecanoyl-CoA + DG(i-24:0/13:0/0:0) => Coenzyme A + TG(i-24:0/13:0/15:0); catalyst: Diacylglycerol O-acyltransferase 1 (Dgat1)

Linked pathways
Glycolysis via Dihydroxyacetone phosphate

References
PMID 8944226, PMID 3027100, PMID 3755721, PMID 3015943, PMID 11792863, PMID 11138012, PMID 16141072